One subsystem of Cecum.out.p_ctg.gfa.seq.fa.len.linear.fa.bin.852 (ParkinsonLab/ChickenGIT_modeling), a genome-scale metabolic model of an organism or community that the file does not name: 8 reactions and 6 genes.

reaction | equation | compartment | EC | gene rule | PMID
ATP:oxaloacetate carboxy-lyase (transphosphorylating;phosphoenolpyruvate-forming) | ATP + Oxaloacetate <-> ADP + CO2 + Phosphoenolpyruvate | cytosol | 4.1.1.49 | sequence_4_32181_30592 | -
D-glucose-6-phosphate aldose-ketose-isomerase | D-glucose-6-phosphate <-> D-fructose-6-phosphate | cytosol | 5.3.1.9 | sequence_2_287094_285955 or sequence_5_150114_148786 | -
beta-D-Glucose 6-phosphate ketol-isomerase | beta-D-Glucose 6-phosphate <-> D-fructose-6-phosphate | cytosol | 5.3.1.9 | sequence_2_287094_285955 or sequence_5_150114_148786 | -
D-glyceraldehyde-3-phosphate aldose-ketose-isomerase | Glyceraldehyde3-phosphate <-> Glycerone-phosphate | cytosol | 5.3.1.1 | sequence_1_44019_44756 | -
D-Glyceraldehyde-3-phosphate:NAD+ oxidoreductase(phosphorylating) | Phosphate + NAD + Glyceraldehyde3-phosphate <-> H+ + NADH + 1,3-Bisphospho-D-glycerate | cytosol | 1.2.1.12 | sequence_3_48655_49680 | -
ATP:3-phospho-D-glycerate 1-phosphotransferase | ATP + 3-Phosphoglycerate <-> ADP + 1,3-Bisphospho-D-glycerate | cytosol | 2.7.2.3 | sequence_1_42862_43800 | -
alpha-D-Glucose 6-phosphate ketol-isomerase | D-glucose-6-phosphate <-> beta-D-Glucose 6-phosphate | cytosol | 5.3.1.9 | sequence_2_287094_285955 or sequence_5_150114_148786 | -
alpha-D-Glucose 6-phosphate ketol-isomerase | 6-O-phosphonato-alpha-D-glucopyranose <-> 6-O-phosphonato-beta-D-fructofuranose | cytosol | 5.3.1.9 | sequence_2_287094_285955 or sequence_5_150114_148786 | -

Genes: sequence_4_32181_30592, sequence_2_287094_285955, sequence_5_150114_148786, sequence_1_44019_44756, sequence_3_48655_49680, sequence_1_42862_43800

Subsystem: gluconeogenesis I